Folate biosynthesis in Lactiplantibacillus plantarum
Subsystem of Lactobacillus plantarum strain HFC8 (Tjmoutinho/Lactobacillus), a genome-scale metabolic model of Lactiplantibacillus plantarum. It holds 10 reactions and 9 genes.
The model file names no subsystems; reactions are grouped by the subsystem or pathway that their identifiers have in BiGG, VMH, KEGG or MetaCyc, so a group may be only a fragment of its pathway.

- Dihydroneopterin <-> Glycolaldehyde + 6-hydroxymethyl dihydropterin in the cytosol. 2-amino-4-hydroxy-6-(D-erythro-1,2,3-trihydroxypropyl)-7,8-dihydropteridine glycolaldehyde-lyase (EC 4.1.2.25), encoded by 1590_._154_._peg_._1606.
- ATP + 6-hydroxymethyl dihydropterin <-> AMP + H+ + 2-Amino-4-hydroxy-6-hydroxymethyl-7-8-dihydropteridinediphosphate in the cytosol. ATP:2-amino-4-hydroxy-6-hydroxymethyl-7,8-dihydropteridine 6'-pyrophosphotransferase (EC 2.7.6.3), encoded by 1590_._154_._peg_._1605.
- ABEE + 2-Amino-4-hydroxy-6-hydroxymethyl-7-8-dihydropteridinediphosphate -> PPi + H+ + Dihydropteroate in the cytosol. 2-amino-4-hydroxy-6-hydroxymethyl-7,8-dihydropteridine-diphosphate:4-aminobenzoate 2-amino-4-hydroxydihydropteridine-6-methenyltransferase (EC 2.5.1.15), encoded by 1590_._154_._peg_._1601 or 1590_._154_._peg_._525.
- ABEE + 6-hydroxymethyl dihydropterin <-> H2O + Dihydropteroate in the cytosol. 2-amino-4-hydroxy-6-hydroxymethyl-7,8-dihydropteridine:4-aminobenzoate 2-amino-4-hydroxydihydropteridine-6-methenyltransferase (EC 2.5.1.15), encoded by 1590_._154_._peg_._1601 or 1590_._154_._peg_._525.
- ATP + L-Glutamate + Dihydropteroate -> ADP + Phosphate + H+ + Dihydrofolate in the cytosol. 7,8-dihydropteroate:L-glutamate ligase (ADP-forming) (EC 6.3.2.12, 6.3.2.17), encoded by (1590_._154_._peg_._1603 or 1590_._154_._peg_._783) and (1590_._154_._peg_._1603 or 1590_._154_._peg_._783).
- H2O + GTP -> Formamidopyrimidine nucleoside triphosphate in the cytosol. GTP 8,9-hydrolase (EC 3.5.4.16), encoded by 1590_._154_._peg_._1604 or (1590_._154_._peg_._1632 or 1590_._154_._peg_._3212).
- H2O + Formamidopyrimidine nucleoside triphosphate <-> Formate + H+ + 2,5-Diaminopyrimidine nucleoside triphosphate in the cytosol. formamidopyrimidine nucleoside triphosphate amidohydrolase (EC 3.5.4.16), encoded by 1590_._154_._peg_._1604 or (1590_._154_._peg_._1632 or 1590_._154_._peg_._3212).
- 2,5-Diaminopyrimidine nucleoside triphosphate <-> 2,5-Diamino-6-(5'-triphosphoryl-3',4'-trihydroxy-2'-oxopentyl)- amino-4-oxopyrimidine in the cytosol. 2,5-Diaminopyrimidine nucleoside triphosphate mutase (EC 3.5.4.16), encoded by 1590_._154_._peg_._1604 or (1590_._154_._peg_._1632 or 1590_._154_._peg_._3212).
- 2,5-Diamino-6-(5'-triphosphoryl-3',4'-trihydroxy-2'-oxopentyl)- amino-4-oxopyrimidine -> H2O + 7,8-Dihydroneopterin 3'-triphosphate in the cytosol. 2-Amino-4-hydroxy-6-(erythro-1,2,3-trihydroxypropyl) dihydropteridine triphosphate hydrolase (EC 3.5.4.16), encoded by 1590_._154_._peg_._1604 or (1590_._154_._peg_._1632 or 1590_._154_._peg_._3212).
- ATP + L-Glutamate + Tetrahydrofolate -> ADP + Phosphate + H+ + THF-L-glutamate in the cytosol. Tetrahydrofolate:L-glutamate gamma-ligase (ADP-forming) (EC 6.3.2.17), encoded by (1590_._154_._peg_._1603 or 1590_._154_._peg_._783) and (1590_._154_._peg_._1603 or 1590_._154_._peg_._783).

Genes: 1590_._154_._peg_._1601, 1590_._154_._peg_._525, 1590_._154_._peg_._1606, 1590_._154_._peg_._1604, 1590_._154_._peg_._1632, 1590_._154_._peg_._3212, 1590_._154_._peg_._1605, 1590_._154_._peg_._1603, 1590_._154_._peg_._783